One subsystem of Klebsiella pneumoniae MGH 78578 SEED model (ModelSEED/ProjectNotebooks), a genome-scale metabolic model of Klebsiella pneumoniae subsp. pneumoniae MGH 78578: 7 reactions and 13 genes.

reaction | equation | compartment | EC | gene rule | PMID
L-1-Pyrroline-5-carboxylate:NAD+ oxidoreductase | 2 H2O + NAD + 1-Pyrroline-5-carboxylate <-> NADH + L-Glutamate + H+ | cytosol | 1.5.1.12 | peg.1059 | -
putrescine:2-oxoglutarate aminotransferase | 2-Oxoglutarate + Putrescine <-> L-Glutamate + 4-Aminobutanal | cytosol | 2.6.1.29 | peg.3544 | -
N2-succinyl-L-ornithine:2-oxoglutarate 5-aminotransferase | 2-Oxoglutarate + N2-Succinyl-L-ornithine <-> L-Glutamate + N-Succinyl-L-glutamate 5-semialdehyde | cytosol | 2.6.1.81 | (peg.1240) or (peg.1496) | -
N-succinyl-L-glutamate amidohydrolase | H2O + N-Succinyl-L-glutamate <-> L-Glutamate + Succinate | cytosol | 3.5.1.96 | (peg.1244) or (peg.1501) | -
N-succinyl-L-glutamate 5-semialdehyde:NAD+ oxidoreductase | H2O + NAD + N-Succinyl-L-glutamate 5-semialdehyde <-> NADH + 2 H+ + N-Succinyl-L-glutamate | cytosol | 1.2.1.71 | (peg.1242) or (peg.1498 and peg.1499) | -
succinyl-CoA:L-arginine N2-succinyltransferase | L-Arginine + Succinyl-CoA -> CoA + H+ + N2-Succinyl-L-arginine | cytosol | 2.3.1.109 | (peg.1241) or (peg.1497) | -
N2-succinyl-L-arginine iminohydrolase (decarboxylating) | 2 H2O + 2 H+ + N2-Succinyl-L-arginine -> CO2 + 2 NH3 + N2-Succinyl-L-ornithine | cytosol | 3.5.3.23 | (peg.1243) or (peg.1500) | -

Subsystem: Arginine and Ornithine Degradation